Folate biosynthesis in Staphylococcus epidermidis RP62A
Subsystem of 176279.9 (emmamglass/PATHGENN), a genome-scale metabolic model of Staphylococcus epidermidis RP62A. It holds 16 reactions and 14 genes.
The model file names no subsystems; reactions are grouped by the subsystem or pathway that their identifiers have in BiGG, VMH, KEGG or MetaCyc, so a group may be only a fragment of its pathway.
The model names genes by KEGG entries, such as ser:SERP0373. These are probably homologs, not this organism's own genes.

- 2-amino-4-oxo-4,7-dihydro-3H-pyrrolo[2,3-d]pyrimidine-5-carboxylate + ATP + NH3 → 7-Cyano-7-deazaguanine + H2O + ADP + Phosphate + H+ in the cytosol. 7-carboxy-7-carbaguanine:ammonia ligase (ADP-forming) (EC 6.3.4.20), encoded by ser:SERP0373.
- H2O + GTP → Formamidopyrimidine nucleoside triphosphate + H+ in the cytosol. Gtp 8,9-Hydrolase (EC 3.5.4.16), encoded by ser:SERP0212 or gsa:FOC50_08435.
- H2O + Formamidopyrimidine nucleoside triphosphate ⇌ Formate + 2,5-Diaminopyrimidine nucleoside triphosphate + H+ in the cytosol. Formamidopyrimidine Nucleoside Triphosphate Amidohydrolase (EC 3.5.4.16), encoded by ser:SERP0212 or gsa:FOC50_08435.
- 2,5-Diaminopyrimidine nucleoside triphosphate ⇌ 2,5-Diamino-6-(5'-triphosphoryl-3',4'-trihydroxy-2'-oxopentyl)- amino-4-oxopyrimidine in the cytosol. 2,5-Diaminopyrimidine Nucleoside Triphosphate Mutase (EC 3.5.4.16), encoded by ser:SERP0212 or gsa:FOC50_08435.
- 2,5-Diamino-6-(5'-triphosphoryl-3',4'-trihydroxy-2'-oxopentyl)- amino-4-oxopyrimidine → 7,8-Dihydroneopterin 3'-triphosphate + H2O in the cytosol. 2-Amino-4-Hydroxy-6-(Erythro-1,2,3-Trihydroxypropyl) Dihydropteridine Triphosphate Hydrolase (EC 3.5.4.16), encoded by ser:SERP0212 or gsa:FOC50_08435.
- 3 H2O + 7,8-Dihydroneopterin 3'-triphosphate → Dihydroneopterin + 3 Phosphate + 2 H+ in the cytosol. 2-Amino-4-Hydroxy-6-(Erythro-1,2,3-Trihydroxypropyl) Dihydropteridine Triphosphate Phosphohydrolase (Alkaline Optimum) (EC 3.1.3.1), encoded by llm:llmg_1854 or ser:SERP2208.
- Dihydroneopterin ⇌ Glycolaldehyde + 6-hydroxymethyl dihydropterin in the cytosol. Dihydroneopterin Aldolase (EC 4.1.2.25), encoded by ser:SERP0154.
- 6-hydroxymethyl dihydropterin + ATP ⇌ 2-Amino-4-hydroxy-6-hydroxymethyl-7-8-dihydropteridinediphosphate + AMP + 2 H+ in the cytosol. 2-amino-4-hydroxy-6-hydroxymethyldihydropteridine diphosphokinase (EC 2.7.6.3), encoded by ser:SERP0155.
- ABEE + 2-Amino-4-hydroxy-6-hydroxymethyl-7-8-dihydropteridinediphosphate → PPi + Dihydropteroate in the cytosol. (2-amino-4-hydroxy-7,8-dihydropteridin-6-yl)methyl-diphosphate:4-aminobenzoate 2-amino-4-hydroxydihydropteridine-6-methenyltransferase (EC 2.5.1.15), encoded by ser:SERP0153.
- Dihydropteroate + ATP + L-Glutamate → ADP + Phosphate + H+ + Dihydrofolate in the cytosol. 7,8-dihydrofolate synthetase (EC 6.3.2.12, 6.3.2.17), encoded by ser:SERP1227.
- ABEE + 6-hydroxymethyl dihydropterin ⇌ H2O + Dihydropteroate in the cytosol. 2-Amino-4-hydroxy-6-hydroxymethyl-7,8-dihydropteridine:4- (EC 2.5.1.15), encoded by ser:SERP0153.
- 7,8-Dihydroneopterin 3'-triphosphate ⇌ Triphosphate + 6-Pyruvoyltetrahydropterin in the cytosol. 2-Amino-4-Hydroxy-6-(Erythro-1,2,3-Trihydroxypropyl) Dihydropteridine Triphosphate Lyase (EC 4.2.3.12), encoded by ser:SERP0372.
- H2O + 7,8-Dihydroneopterin 3'-triphosphate ⇌ 2-amino-4-oxo-3,4,5,6,7,8-hexahydropteridine-6-carboxylate + H+ + Acetaldehyde + Triphosphate in the cytosol. 7,8-Dihydroneopterin 3'-Triphosphate Acetaldehyde-Lyase (6-Carboxy-5,6,7,8-Tetrahydropterin And Triphosphate-Forming) (EC 4.1.2.50), encoded by ser:SERP0372.
- L-Glutamine + Chorismate ⇌ L-Glutamate + ADC in the cytosol. Aminodeoxychorismate Synthase (EC 2.6.1.85), encoded by ser:SERP0374 or sep:SE0489.
- ADC → ABEE + Pyruvate + H+ in the cytosol. Aminodeoxychorismate Lyase (EC 4.1.3.38), encoded by sepp:SEB_00409.
- H2O + GTP → 8-amino-2,12,12-trihydroxy-4,4a,5a,6,9,10,11,11a,12,12a-decahydro-[1,3,2]dioxaphosphinino[4',5':5,6]pyrano[3,2-g]pteridine 2-oxide + PPi + H+ in the cytosol. Molybdenum Cofactor Biosynthesis Protein 1 (EC 4.1.99.18), encoded by ser:SERP1850.